A KEGG organism pathway
Organism: Shigella flexneri 8401 (serotype 5b) (Prokaryotes > Bacteria > Enterobacteria > Shigella)
Derived from the reference map by orthology, which does not show that the pathway is active here.

## Genes
  prlA (SFV_3320): putative ATPase subunit of translocase [K03076]
  secE (SFV_4053): preprotein translocase [K03073]
  secG (SFV_3205): protein export - membrane protein [K03075]
  secD (SFV_0373): SecD [K03072]
  secF (SFV_0374): protein secretion, membrane protein [K03074]
  yajC (SFV_0372): conserved hypothetical protein [K03210]
  yidC (SFV_3807): 60 kDa inner-membrane protein [K03217]
  secA (SFV_0091): preprotein translocase subunit SecA [K03070; EC 7.4.2.8]
  secB (SFV_3922): export protein SecB [K03071]
  yacA (SFV_0090): conserved hypothetical protein [K13301]
  ffh (SFV_2860): Signal recognition particle protein [K03106; EC 3.6.5.4]
  SFV_3662: conserved hypothetical protein [K03116]
  SFV_3661: conserved hypothetical protein [K03117]
  yigU (SFV_3660): conserved hypothetical protein [K03118]
  ybeC (SFV_0699): conserved hypothetical protein [K03425]
  lepB (SFV_2631): leader peptidase [K03100; EC 3.4.21.89]
  lspA (SFV_0021): prolipoprotein signal peptidase (SPase II) [K03101; EC 3.4.23.36]

Name of this pathway: Protein export - Shigella flexneri 8401 (serotype 5b)
KEGG pathway sfv03060
Class: Genetic Information Processing > Folding, sorting and degradation
